One subsystem of Genome-scale model of Yarrowia lipolytica W29 (yhong075-sketch/iyali26_gem), a genome-scale metabolic model of Yarrowia lipolytica: 11 reactions and 10 genes.

1. 2-methylcitrate synthase, EC 2.3.3.5, 2.3.3.16
   H2O + oxaloacetate + propionyl-CoA + H+_p+1 => CoA + 2-methylcitrate  (mitochondria)
   Genes: COBRAProtein34 or COBRAProtein35

2. aconitase, EC 4.2.1.79
   2-methylcitrate + 3 H+_p+1 <=> (2S,3R)-3-hydroxybutane-1,2,3-tricarboxylic acid  (mitochondria)
   Genes: COBRAProtein97

3. methylisocitrate lyase, EC 4.1.3.30, 4.1.3.1
   (2S,3R)-3-hydroxybutane-1,2,3-tricarboxylic acid => pyruvate + succinate  (mitochondria)
   Genes: COBRAProtein452 or COBRAProtein453

4. Propanoate:CoA ligase (AMP-forming), EC 6.2.1.1
   CoA + ATP + Propanoate <=> AMP + diphosphate + propionyl-CoA  (cytoplasm)
   Genes: YALI1_F08845g

5. (S)-Methylmalonate semialdehyde:NAD+ oxidoreductase (CoA-propanoylating), EC 1.2.1.27
   CoA + NAD + (S)-Methylmalonate semialdehyde <=> CO2 + NADH + Propanoyl-CoA  (cytoplasm)
   Genes: YALI1_C02550g

6. propanoyl-CoA:electron-transfer flavoprotein 2,3-oxidoreductase, EC 1.3.8.1, 1.3.99.3
   FAD + Propanoyl-CoA <=> FADH2 + Propenoyl-coA  (cytoplasm)

7. 3-Hydroxypropionyl-CoA hydro-lyase, EC 4.2.1.17
   3-hydroxypropionyl-coA <=> H2O + Propenoyl-coA  (cytoplasm)
   Genes: YALI1_B14044g

8. beta-alanine:2-oxoglutarate aminotransferase, EC 2.6.1.19
   2-oxoglutarate + beta-alanine <=> L-glutamate + 3-Oxopropanoate + H+_p+1  (cytoplasm)
   Genes: YALI1_E21915g

9. 3-Oxopropanoate:NAD+ oxidoreductase (decarboxylating, CoA-acetylating), EC 1.2.1.27
   CoA + NAD + 3-Oxopropanoate + H+_p+1 => acetyl-CoA + CO2 + NADH  (cytoplasm)
   Genes: YALI1_C02550g

10. 3-Oxopropanoate:NADP+ oxidoreductase (CoA-malonylating), EC 1.2.1.27
   NADP(+)_C21H28N7O17P3 + CoA + 3-Oxopropanoate <=> NADPH + malonyl-CoA  (cytoplasm)
   Genes: YALI1_C02550g

11. No name, EC 3.1.2.4
   H2O + 3-hydroxypropionyl-coA <=> CoA + 3-hydroxypropanoate  (cytoplasm)
   Genes: YALI1_D07981g

Subsystem: Propanoate metabolism